Pathway: Folate biosynthesis - Ectopseudomonas mendocina NK-01
KEGG pathway pmk00790
Organism: Ectopseudomonas mendocina NK-01 (Prokaryotes > Bacteria > other Gammaproteobacteria > Ectopseudomonas)
Derived from the reference map by orthology, which does not show that the pathway is active here.
Class: Metabolism > Metabolism of cofactors and vitamins

PreQ1 biosynthesis, GTP => 7-Aminomethyl-7-deazaguanine (module M00988, complete in this genome):
Step 1: GTP => Formamidopyrimidine nucleoside triphosphate. GTP + H2O <=> Formamidopyrimidine nucleoside triphosphate (R00428, EC 3.5.4.16). Catalysed by GTP cyclohydrolase IA: MDS_1934, MDS_3591; GTP cyclohydrolase IB: MDS_4870.
Step 2: Formamidopyrimidine nucleoside triphosphate => 2,5-Diaminopyrimidine nucleoside triphosphate. Formamidopyrimidine nucleoside triphosphate + H2O <=> 2,5-Diaminopyrimidine nucleoside triphosphate + Formate (R05046, EC 3.5.4.16). Catalysed by GTP cyclohydrolase IA: MDS_1934, MDS_3591; GTP cyclohydrolase IB: MDS_4870.
Step 3: 2,5-Diaminopyrimidine nucleoside triphosphate <=> 2,5-Diamino-6-(5'-triphosphoryl-3',4'-trihydroxy-2'-oxopentyl)-amino-4-oxopyrimidine (R05048, EC 3.5.4.16). Catalysed by GTP cyclohydrolase IA: MDS_1934, MDS_3591; GTP cyclohydrolase IB: MDS_4870.
Step 4: 2,5-Diamino-6-(5'-triphosphoryl-3',4'-trihydroxy-2'-oxopentyl)-amino-4-oxopyrimidine => 7,8-Dihydroneopterin 3'-triphosphate. 7,8-Dihydroneopterin 3'-triphosphate + H2O <=> 2,5-Diamino-6-(5'-triphosphoryl-3',4'-trihydroxy-2'-oxopentyl)-amino-4-oxopyrimidine (R04639, EC 3.5.4.16). Catalysed by GTP cyclohydrolase IA: MDS_1934, MDS_3591; GTP cyclohydrolase IB: MDS_4870.
Step 5: 7,8-Dihydroneopterin 3'-triphosphate => 6-Carboxy-5,6,7,8-tetrahydropterin. 7,8-Dihydroneopterin 3'-triphosphate + H2O <=> 6-Carboxy-5,6,7,8-tetrahydropterin + Acetaldehyde + Triphosphate (R09959, EC 4.1.2.50). Catalysed by 6-pyruvoyltetrahydropterin/6-carboxytetrahydropterin synthase: MDS_2769.
Step 6: 6-Carboxy-5,6,7,8-tetrahydropterin => 7-Carboxy-7-carbaguanine. 6-Carboxy-5,6,7,8-tetrahydropterin <=> 7-Carboxy-7-carbaguanine + Ammonia (R10002, EC 4.3.99.3). Catalysed by 7-carboxy-7-deazaguanine synthase: MDS_1314.
Step 7: 7-Carboxy-7-carbaguanine => 7-Cyano-7-carbaguanine. 2 ATP + Ammonia + 7-Carboxy-7-carbaguanine <=> 2 AMP + 2 Diphosphate + 7-Cyano-7-carbaguanine (R09978, EC 6.3.4.20). Catalysed by 7-cyano-7-deazaguanine synthase: MDS_1315.
Step 8: 7-Cyano-7-carbaguanine => 7-Aminomethyl-7-carbaguanine. 7-Aminomethyl-7-carbaguanine + 2 NADP+ <=> 7-Cyano-7-carbaguanine + 2 NADPH + 2 H+ (R07605, EC 1.7.1.13). Catalysed by 7-cyano-7-deazaguanine reductase: MDS_2974.

Molybdenum cofactor biosynthesis, GTP => molybdenum cofactor (module M00880, complete in this genome):
Step 1: GTP => (8S)-3',8-Cyclo-7,8-dihydroguanosine 5'-triphosphate. GTP + S-Adenosyl-L-methionine + Reduced acceptor <=> (8S)-3',8-Cyclo-7,8-dihydroguanosine 5'-triphosphate + 5'-Deoxyadenosine + L-Methionine + Acceptor (R09394, EC 4.1.99.22). Catalysed by GTP 3',8-cyclase: MDS_1693, MDS_1912.
Step 2: (8S)-3',8-Cyclo-7,8-dihydroguanosine 5'-triphosphate => Precursor Z. (8S)-3',8-Cyclo-7,8-dihydroguanosine 5'-triphosphate + H2O <=> Precursor Z + Diphosphate (R11372, EC 4.6.1.17). Catalysed by cyclic pyranopterin monophosphate synthase: MDS_1085.
Step 3: Precursor Z => Molybdopterin. Precursor Z + 2 Thiocarboxy-[sulfur-carrier protein] <=> Molybdopterin + 2 Sulfur-carrier protein (R09395, EC 2.8.1.12). Catalysed by molybdopterin synthase catalytic subunit: MDS_1087.
Step 4: Molybdopterin => Adenylated molybdopterin. ATP + Molybdopterin <=> Diphosphate + Adenylated molybdopterin (R09726, EC 2.7.7.75). Catalysed by molybdopterin adenylyltransferase: MDS_3117.
Step 5: Adenylated molybdopterin => Molybdoenzyme molybdenum cofactor. Adenylated molybdopterin + Molybdate <=> Molybdoenzyme molybdenum cofactor + AMP + H2O (R09735, EC 2.10.1.1). Catalysed by molybdopterin molybdotransferase: MDS_3116.

Tetrahydrofolate biosynthesis, GTP => THF (module M00126, partly present):
Step 1: GTP => Formamidopyrimidine nucleoside triphosphate. Reaction R00428 (MDS_1934, MDS_3591, MDS_4870), as in step 1 of module M00988.
Step 2: Formamidopyrimidine nucleoside triphosphate => 2,5-Diaminopyrimidine nucleoside triphosphate. Reaction R05046 (MDS_1934, MDS_3591, MDS_4870), as in step 2 of module M00988.
Step 3: 2,5-Diaminopyrimidine nucleoside triphosphate => 2,5-Diamino-6-(5'-triphosphoryl-3',4'-trihydroxy-2'-oxopentyl)-amino-4-oxopyrimidine. Reaction R05048 (MDS_1934, MDS_3591, MDS_4870), as in step 3 of module M00988.
Step 4: 2,5-Diamino-6-(5'-triphosphoryl-3',4'-trihydroxy-2'-oxopentyl)-amino-4-oxopyrimidine => 7,8-Dihydroneopterin 3'-triphosphate. Reaction R04639 (MDS_1934, MDS_3591, MDS_4870), as in step 4 of module M00988.
Step 5: 7,8-Dihydroneopterin 3'-triphosphate => Dihydroneopterin phosphate. Reaction R04638. No gene is listed for this step.
Step 6: Dihydroneopterin phosphate => 7,8-Dihydroneopterin. Reaction R04621. No gene is listed for this step.
Step 7: 7,8-Dihydroneopterin => 6-(Hydroxymethyl)-7,8-dihydropterin. 7,8-Dihydroneopterin <=> Glycolaldehyde + 6-(Hydroxymethyl)-7,8-dihydropterin (R03504, EC 4.1.2.25). Catalysed by 7,8-dihydroneopterin aldolase/epimerase/oxygenase: MDS_4361.
Step 8: 6-(Hydroxymethyl)-7,8-dihydropterin => 6-Hydroxymethyl-7,8-dihydropterin diphosphate. ATP + 6-(Hydroxymethyl)-7,8-dihydropterin <=> AMP + 6-Hydroxymethyl-7,8-dihydropterin diphosphate (R03503, EC 2.7.6.3). Catalysed by 2-amino-4-hydroxy-6-hydroxymethyldihydropteridine diphosphokinase: MDS_4360, MDS_3895.
Step 9: From the product of step 7: 6-(Hydroxymethyl)-7,8-dihydropterin => Dihydropteroate. 6-(Hydroxymethyl)-7,8-dihydropterin + 4-Aminobenzoate <=> Dihydropteroate + H2O (R03066, EC 2.5.1.15). Catalysed by dihydropteroate synthase: MDS_3919.
Step 10: From the product of step 8: 6-Hydroxymethyl-7,8-dihydropterin diphosphate => Dihydropteroate. 6-Hydroxymethyl-7,8-dihydropterin diphosphate + 4-Aminobenzoate <=> Diphosphate + Dihydropteroate (R03067, EC 2.5.1.15). Catalysed by dihydropteroate synthase: MDS_3919.
Step 11: Dihydropteroate => Dihydrofolate. ATP + Dihydropteroate + L-Glutamate <=> ADP + Orthophosphate + Dihydrofolate (R02237, EC 6.3.2.12, 6.3.2.17). Catalysed by dihydrofolate synthase / folylpolyglutamate synthase: MDS_2004.
Step 12: Dihydrofolate <=> Tetrahydrofolate. Tetrahydrofolate + NAD+ <=> Dihydrofolate + NADH + H+ (R00936, EC 1.5.1.3). Catalysed by dihydrofolate reductase: MDS_4541; dihydromonapterin reductase / dihydrofolate reductase: MDS_3590. Alternatively: Tetrahydrofolate + NADP+ <=> Dihydrofolate + NADPH + H+ (R00939, EC 1.5.1.3). Catalysed by dihydrofolate reductase: MDS_4541; dihydromonapterin reductase / dihydrofolate reductase: MDS_3590.

Further reactions:
  GTP => 2,5-Diamino-6-(5-phospho-D-ribosylamino)pyrimidin-4(3H)-one. GTP + 4 H2O <=> Formate + 2,5-Diamino-6-(5-phospho-D-ribosylamino)pyrimidin-4(3H)-one + 2 Orthophosphate (R00425, EC 3.5.4.25). Catalysed by GTP cyclohydrolase II: MDS_4232; 3,4-dihydroxy 2-butanone 4-phosphate synthase / GTP cyclohydrolase II: MDS_4239.
  7,8-Dihydroneopterin 3'-triphosphate => 6-Pyruvoyltetrahydropterin. 7,8-Dihydroneopterin 3'-triphosphate <=> 6-Pyruvoyltetrahydropterin + Triphosphate (R04286, EC 4.2.3.12). Catalysed by 6-pyruvoyltetrahydropterin/6-carboxytetrahydropterin synthase: MDS_2769.
  7,8-Dihydroneopterin 3'-triphosphate <=> 7,8-Dihydromonapterin 3'-triphosphate (R11082, EC 5.1.99.7). Catalysed by D-erythro-7,8-dihydroneopterin triphosphate epimerase: MDS_3592.
  7,8-Dihydroneopterin => 7,8-Dihydroxanthopterin. 7,8-Dihydroneopterin + Oxygen <=> 7,8-Dihydroxanthopterin + Formate + Glycolaldehyde (R11037, EC 1.13.11.81). Catalysed by 7,8-dihydroneopterin aldolase/epimerase/oxygenase: MDS_4361.
  7,8-Dihydroneopterin <=> 7,8-Dihydromonapterin (R11073, EC 5.1.99.8). Catalysed by 7,8-dihydroneopterin aldolase/epimerase/oxygenase: MDS_4361.
  7,8-Dihydromonapterin => 5,6,7,8-Tetrahydromonapterin. 5,6,7,8-Tetrahydromonapterin + NADP+ <=> 7,8-Dihydromonapterin + NADPH + H+ (R11019, EC 1.5.1.50). Catalysed by dihydromonapterin reductase / dihydrofolate reductase: MDS_3590.
  Dihydrofolate <=> Folate. Dihydrofolate + NAD+ <=> Folate + NADH + H+ (R02235, EC 1.5.1.3). Catalysed by dihydrofolate reductase: MDS_4541.
  Folate => Tetrahydrofolate. Tetrahydrofolate + 2 NAD+ <=> Folate + 2 NADH + 2 H+ (R00937, EC 1.5.1.3). Catalysed by dihydrofolate reductase: MDS_4541.
  Tetrahydrofolate <=> THF-L-glutamate. ATP + Tetrahydrofolate + L-Glutamate <=> ADP + Orthophosphate + THF-L-glutamate (R00942, EC 6.3.2.17). Catalysed by dihydrofolate synthase / folylpolyglutamate synthase: MDS_2004.
  Folate => Tetrahydrofolate. Tetrahydrofolate + 2 NADP+ <=> Folate + 2 NADPH + 2 H+ (R00940, EC 1.5.1.3). Catalysed by dihydrofolate reductase: MDS_4541.
  Dihydrofolate <=> Folate. Dihydrofolate + NADP+ <=> Folate + NADPH + H+ (R02236, EC 1.5.1.3). Catalysed by dihydrofolate reductase: MDS_4541.
  Tetrahydrobiopterin => 4a-Hydroxytetrahydrobiopterin. L-Phenylalanine + Tetrahydrobiopterin + Oxygen <=> L-Tyrosine + 4a-Hydroxytetrahydrobiopterin (R07211, EC 1.14.16.1). Catalysed by phenylalanine-4-hydroxylase: MDS_3411.
  4a-Hydroxytetrahydrobiopterin => Dihydrobiopterin. 4a-Hydroxytetrahydrobiopterin <=> Dihydrobiopterin + H2O (R04734, EC 4.2.1.96). Catalysed by 4a-hydroxytetrahydrobiopterin dehydratase: MDS_3412.
  7,8-Dihydrobiopterin => Tetrahydrobiopterin. Tetrahydrobiopterin + NADP+ <=> 7,8-Dihydrobiopterin + NADPH + H+ (R11765, EC 1.5.1.3). Catalysed by dihydrofolate reductase: MDS_4541.
  Molybdoenzyme molybdenum cofactor => Guanylyl molybdenum cofactor. Molybdoenzyme molybdenum cofactor + GTP <=> Guanylyl molybdenum cofactor + Diphosphate (R11581, EC 2.7.7.77). Catalysed by molybdenum cofactor guanylyltransferase: MDS_3118.
  Molybdoenzyme molybdenum cofactor => Cytidylyl molybdenum cofactor. Molybdoenzyme molybdenum cofactor + CTP <=> Cytidylyl molybdenum cofactor + Diphosphate (R11582, EC 2.7.7.76). Catalysed by molybdenum cofactor cytidylyltransferase: MDS_1199.
  Chorismate => 4-Amino-4-deoxychorismate. Chorismate + L-Glutamine <=> 4-Amino-4-deoxychorismate + L-Glutamate (R01716, EC 2.6.1.85). Catalysed by para-aminobenzoate synthetase component I: MDS_2652.
  4-Amino-4-deoxychorismate => 4-Aminobenzoate. 4-Amino-4-deoxychorismate <=> 4-Aminobenzoate + Pyruvate (R05553, EC 4.1.3.38). Catalysed by 4-amino-4-deoxychorismate lyase: MDS_1685.
  THF-polyglutamate <=> THF-polyglutamate. ATP + THF-polyglutamate(n) + L-Glutamate <=> ADP + Orthophosphate + THF-polyglutamate(n+1) (R04241, EC 6.3.2.17). Catalysed by dihydrofolate synthase / folylpolyglutamate synthase: MDS_2004.

Compounds on the reference map, across all species:
GTP; Tetrahydrofolate; 5-Phospho-alpha-D-ribose 1-diphosphate; 4-Hydroxybenzoate; Chorismate; Glycolaldehyde; Dihydrobiopterin; Tetrahydrobiopterin; Dihydrofolate; Folate; 4-Aminobenzoate; Sepiapterin; Dihydropteroate; 5,6,7,8-Tetrahydromethanopterin; 6-(Hydroxymethyl)-7,8-dihydropterin; 2,5-Diamino-6-(5-phospho-D-ribosylamino)pyrimidin-4(3H)-one; Pyrimidodiazepine; 7,8-Dihydrobiopterin; THF-polyglutamate; 6-Pyruvoyltetrahydropterin; 6-Lactoyl-5,6,7,8-tetrahydropterin; 6-Hydroxymethyl-7,8-dihydropterin diphosphate; 7,8-Dihydroneopterin; 7,8-Dihydroneopterin 3'-triphosphate; Formamidopyrimidine nucleoside triphosphate; 2,5-Diaminopyrimidine nucleoside triphosphate; Molybdopterin; Dihydroneopterin phosphate; Neopterin; 7,8-Dihydromethanopterin; 2,5-Diamino-6-(5'-triphosphoryl-3',4'-trihydroxy-2'-oxopentyl)-amino-4-oxopyrimidine; Biopterin; THF-L-glutamate; 4-Amino-4-deoxychorismate; 4a-Hydroxytetrahydrobiopterin; 7-Cyano-7-carbaguanine; 7-Aminomethyl-7-carbaguanine; Molybdoenzyme molybdenum cofactor; Precursor Z; Tetrahydrosarcinapterin; Adenylated molybdopterin; Guanylyl molybdenum cofactor; 6-Carboxy-5,6,7,8-tetrahydropterin; 7-Carboxy-7-carbaguanine; L-threo-Tetrahydrobiopterin; 4-(beta-D-Ribofuranosyl)aniline 5'-phosphate; N-[(7,8-Dihydropterin-6-yl)methyl]-4-(beta-D-ribofuranosyl)aniline 5'-phosphate; 7,8-Dihydroneopterin 2'-phosphate; 7,8-Dihydroneopterin 2',3'-cyclic phosphate; 5,6,7,8-Tetrahydromonapterin; 7,8-Dihydromonapterin; 7,8-Dihydroxanthopterin; 7,8-Dihydromonapterin 3'-triphosphate; 4-(beta-D-Ribofuranosyl)phenol 5'-phosphate; (8S)-3',8-Cyclo-7,8-dihydroguanosine 5'-triphosphate; Cytidylyl molybdenum cofactor; Thio-molybdenum cofactor; 6-(1'-Hydroxy-2'-oxopropyl)-tetrahydropterin

Modules complete in this genome:
  Molybdenum cofactor biosynthesis, GTP => molybdenum cofactor (M00880)
  PreQ1 biosynthesis, GTP => 7-Aminomethyl-7-deazaguanine (M00988)

Related pathways:
  Purine metabolism; Benzoate degradation; Phenylalanine, tyrosine and tryptophan biosynthesis; One carbon pool by folate; Methane metabolism
